Ubiquinone and other terpenoid-quinone biosynthesis in Carnobacterium maltaromaticum
Subsystem of Carnobacterium_maltaromaticum_S44_bc39_testmultiplegenomes (TheMEMOLab/SalmonMicrobialGenomeAtlas_SMGA), a genome-scale metabolic model of Carnobacterium maltaromaticum. It holds 15 reactions and 13 genes.
The model file names no subsystems; reactions are grouped by the subsystem or pathway that their identifiers have in BiGG, VMH, KEGG or MetaCyc, so a group may be only a fragment of its pathway.

- 2-Oxoglutarate + L-Tyrosine <=> L-Glutamate + 3-(4-Hydroxyphenyl)pyruvate in the cytosol. L tyrosine 2 oxoglutarate aminotransferase (EC 2.6.1.1, 2.6.1.5, 2.6.1.57), encoded by Carnobacterium_maltaromaticum_S44_bc39__testmultiplegenomes.RAST.CDS.1841 or Carnobacterium_maltaromaticum_S44_bc39__testmultiplegenomes.RAST.CDS.376 or Carnobacterium_maltaromaticum_S44_bc39__testmultiplegenomes.RAST.CDS.377 or Carnobacterium_maltaromaticum_S44_bc39__testmultiplegenomes.RAST.CDS.378 or Carnobacterium_maltaromaticum_S44_bc39__testmultiplegenomes.RAST.CDS.2328.
- Chorismate => Pyruvate + 4-Hydroxybenzoate in the cytosol. chorismate pyruvate lyase 4 hydroxybenzoate forming (EC 4.1.3.40), encoded by unknown gene.
- 4-Hydroxybenzoate + All-trans-Octaprenyl diphosphate => H+ + Diphosphate + 3-Octaprenyl-4-hydroxybenzoate in the cytosol. all trans octaprenyl diphosphate 4 hydroxybenzoate 3 octaprenyltransferase (EC 2.5.1.-, 2.5.1.39), encoded by unknown gene.
- H+ + 3-Octaprenyl-4-hydroxybenzoate => CO2 + 2-Octaprenylphenol in the cytosol. 3 octaprenyl 4 hydroxybenzoate carboxy lyase (EC 4.1.1.-), encoded by unknown gene.
- Chorismate <=> Isochorismate in the cytosol. chorismate hydroxymutase (EC 5.4.4.2, 5.4.99.6), encoded by Carnobacterium_maltaromaticum_S44_bc39__testmultiplegenomes.RAST.CDS.3578 or Carnobacterium_maltaromaticum_S44_bc39__testmultiplegenomes.RAST.CDS.3578.
- H+ + 2-Oxoglutarate + Isochorismate => CO2 + 2s5epchc in the cytosol. 2 succinyl 5 enolpyruvyl 6 hydroxy 3 cyclohexene 1 carboxylate synthase (EC 2.2.1.9), encoded by Carnobacterium_maltaromaticum_S44_bc39__testmultiplegenomes.RAST.CDS.3577.
- 2s5epchc => Pyruvate + 2-Succinyl-6-hydroxy-2,4-cyclohexadiene-1-carboxylate in the cytosol. 2 succinyl 6 hydroxy 2 4 cyclohexadiene 1 carboxylate synthase (EC 4.2.99.20), encoded by Carnobacterium_maltaromaticum_S44_bc39__testmultiplegenomes.RAST.CDS.3576.
- 2-Succinyl-6-hydroxy-2,4-cyclohexadiene-1-carboxylate => H2O + O-Succinylbenzoate in the cytosol. 1R 6R 6 hydroxy 2 succinylcyclohexa 2 4 diene 1 carboxylate hydrolyase 2 succinylbenzoate forming (EC 4.2.1.113), encoded by Carnobacterium_maltaromaticum_S44_bc39__testmultiplegenomes.RAST.CDS.3575.
- ATP + CoA + O-Succinylbenzoate => H+ + Diphosphate + AMP + O-Succinylbenzoyl-CoA in the cytosol. O Succinylbenzoate CoA ligase AMP forming (EC 6.2.1.26), encoded by Carnobacterium_maltaromaticum_S44_bc39__testmultiplegenomes.RAST.CDS.3775.
- H+ + O-Succinylbenzoyl-CoA => H2O + dhnacoa in the cytosol. 4 2 carboxyphenyl 4 oxobutanoyl CoA dehydratase cyclizing (EC 4.1.3.36), encoded by Carnobacterium_maltaromaticum_S44_bc39__testmultiplegenomes.RAST.CDS.3776.
- S-Adenosyl-L-methionine + 2-Octaprenyl-6-hydroxyphenol => H+ + S-Adenosyl-L-homocysteine + 2-Octaprenyl-6-methoxyphenol in the cytosol. S adenosyl L methionine 3 all trans octaprenylbenzene 1 2 diol 2 O methyltransferase (EC 2.1.1.222), encoded by unknown gene.
- O2 + NADPH + 2-Octaprenyl-6-methoxyphenol => H2O + H+ + NADP+ + 2-Octaprenyl-6-methoxy-1,4-benzoquinone in the cytosol. R04989 (EC 1.14.13.-), encoded by unknown gene.
- S-Adenosyl-L-methionine + 2-Octaprenyl-6-methoxy-1,4-benzoquinone => H+ + S-Adenosyl-L-homocysteine + 2-Octaprenyl-3-methyl-6-methoxy-1,4-benzoquinone in the cytosol. R_rxn03397 (EC 2.1.1.201), encoded by Carnobacterium_maltaromaticum_S44_bc39__testmultiplegenomes.RAST.CDS.701 or Carnobacterium_maltaromaticum_S44_bc39__testmultiplegenomes.RAST.CDS.700.
- H+ + O2 + NADPH + 2-Octaprenyl-3-methyl-6-methoxy-1,4-benzoquinone => H2O + NADP+ + ocmhmxbq in the cytosol. 2 Octaprenyl 3 methyl 6 methoxy 1 4 benzoquinone NADPH2 oxygen oxidoreductase (EC 1.14.13.-), encoded by unknown gene.
- S-Adenosyl-L-methionine + ocmhmxbq => H+ + S-Adenosyl-L-homocysteine + Ubiquinone-8 in the cytosol. R05614 (EC 2.1.1.64), encoded by unknown gene.